Glyoxylate and dicarboxylate metabolism in Eubacterium ramulus ATCC 29099
Subsystem of AGORA2 Eubacterium ramulus ATCC 29099, a genome-scale metabolic model of Eubacterium ramulus ATCC 29099, version 2.01. It holds 8 reactions and 12 genes.

- Formate + Nicotinamide adenine dinucleotide -> Carbon dioxide + Nicotinamide adenine dinucleotide - reduced in the cytosol. Formate Dehydrogenase (EC 1.2.1.2), encoded by (g.208433.CDS.2907 or g.208433.CDS.2493 or g.208433.CDS.2950) or g.208433.CDS.407.
- proton + (S)-lactaldehyde + Nicotinamide adenine dinucleotide - reduced <-> (S)-propane-1,2-diol + Nicotinamide adenine dinucleotide in the cytosol. lacaldehyde reductase (S-propane-1,2-diol forming) (EC 1.1.1.77), encoded by g.208433.CDS.1088.
- 2-phosphonatoglycolate(3-) + Water -> glycolate + hydrogenphosphate in the cytosol. Phosphoglycolate Phosphatase (EC 3.1.3.18), encoded by g.208433.CDS.1106 or g.208433.CDS.383.
- glycolate + O2 -> glyoxylate + Hydrogen peroxide in the cytosol. Glycolate oxidase (EC 1.1.3.15), encoded by unknown gene and g.208433.CDS.329.
- glycolate + Ubiquinone-8 -> glyoxylate + Ubiquinol-8 in the cytosol. Glycolate oxidase (EC 1.1.3.15), encoded by unknown gene and g.208433.CDS.329 and unknown gene.
- glycolate + Menaquinone 8 -> glyoxylate + Menaquinol 8 in the cytosol. Glycolate oxidase (EC 1.1.3.15), encoded by unknown gene and g.208433.CDS.329 and unknown gene.
- 2-Demethylmenaquinone 8 + glycolate -> 2-Demethylmenaquinol 8 + glyoxylate in the cytosol. Glycolate oxidase (EC 1.1.3.15), encoded by unknown gene and g.208433.CDS.329 and unknown gene.
- L-tartrate -> Water + Oxaloacetate in the cytosol. L(+)-tartrate dehydratase (EC 4.2.1.32), encoded by (g.208433.CDS.1655 or g.208433.CDS.2805) or (g.208433.CDS.2824 or g.208433.CDS.1902).